One subsystem of EMBL GEMs Bacillus thuringiensis YBT 1518, a genome-scale metabolic model of Bacillus thuringiensis YBT 1518: 6 reactions and 3 genes.
The model file names no subsystems; reactions are grouped by the subsystem or pathway that their identifiers have in BiGG, VMH, KEGG or MetaCyc, so a group may be only a fragment of its pathway.

1. Nitrous oxide reductase (nadh), EC 1.7.99.6
   H+ + Nitrous oxide + NADH → H2O + NAD+ + Nitrogen  (cytosol)
   Genes: WP_023522599.1

2. Nitrate reductase (Menaquinol-8) (periplasm), EC 1.7.99.4
   Menaquinol 8 [cytosol] + Nitrate [periplasm] → Menaquinone 8 [cytosol] + H2O [periplasm] + Nitrite [periplasm]

3. Nitrite Reductase (Ubiquinole-8, periplasm)
   3 Ubiquinol-8 [cytosol] + 2 H+ [periplasm] + Nitrite [periplasm] → 3 Ubiquinone-8 [cytosol] + 2 H2O [periplasm] + Ammonium [periplasm]

4. Nitric oxide dioxygenase, EC 1.14.12.17
   NADH + 2 Nitric oxide + 2 O2 → H+ + NAD+ + 2 Nitrate  (cytosol)
   Genes: WP_000947339.1

5. Nitric oxide dioxygenase, EC 1.14.12.17
   NADPH + 2 Nitric oxide + 2 O2 → H+ + NADP+ + 2 Nitrate  (cytosol)
   Genes: WP_000947339.1

6. Ferredoxin-Nitrite Reductase, EC 1.7.7.1
   8 H+ + Nitrite + 6 Reduced ferredoxin → 2 H2O + Ammonium + 6 Oxidized ferredoxin  (cytosol)
   Genes: WP_000119611.1

Genes: WP_023522599.1, WP_000947339.1, WP_000119611.1

Subsystem: Nitrogen metabolism